1735.0 (lanl/friendlyNets): Exchange and demand reactions
Organism: Holdemanella biformis
93 reactions.

Boundary reactions, extracellular space, both ways: Ornithine; Galactose; L-methionine R-oxide; Pb; L-alanylglycine; ala-L-Thr-L; ala-L-glu-L; Salicin; Cd2+; GLUM; D-Fructose; L-Glutamate; Na+; H+; Ca2+; Cu2+; L-Leucine; D-Mannitol; chromate; Cys-Gly; NH3; Maltose; K+; Glycerol; Gly-Met; Phosphate; L-Methionine; ala-L-asp-L; Sucrose; L-Isoleucine; Dulcose; Gly-Phe; Spermidine; Carnitine; D-Methionine; N-Acetyl-D-glucosamine; Gly-Cys; L-Lysine; Ursin; LACT; Putrescine; XAN; Gly-Gln; Riboflavin; Sorbitol; Molybdate; D-Mannose; Fe2+; L-Lactate; Gly-Tyr; BET; Co2+; L-Methionine S-oxide; Hg2+; Ala-Leu; gly-asp-L; D-Glucose; TRHL; gly-pro-L; Mg; Sulfate; Gly-Leu; L-Ascorbate; Choline; gly-glu-L; L-Valine; Ala-Gln; Uracil; met-L-ala-L; gly-asn-L; Ala-His; CELB; Ala-Ala; H2O; fe3; O2; CO2.

Boundary reactions, cytosol, leaves the system: Biomass; glycogen(n-1); S-Adenosyl-4-methylthio-2-oxobutanoate.

Boundary reactions, extracellular space, enters the system: Thiamin; Mn2+; Deoxyadenosine; Folate; L-Tryptophan; meso-2,6-Diaminopimelate; Zn2+; 8-Amino-7-oxononanoate; Heme; Dephospho-CoA; Cl-; 1,2-Diacyl-sn-glycerol dioctadecanoyl.

Boundary reactions, extracellular space, leaves the system: 7-8-Diaminononanoate.